AGORA2 Escherichia coli DEC1E: Methane metabolism
Organism: Escherichia coli DEC1E
5 reactions and 6 genes.

reaction | equation | compartment | EC | gene rule | PMID
6-phospho-3-hexuloisomerase | D-arabino-6-Phospho-hex-3-ulose <-> D-Fructose 6-phosphate | cytosol | 5.3.1.27 | WP_000339042.1 or (WP_001149592.1 or BF02_RS04645) | -
alpha,beta-Dihydroxyethyl-TPP:formaldehyde glycolaldehydetransferase | alpha,beta-Dihydroxyethyl-ThDP + formaldehyde <-> glycerone + H+ + Thiamine diphosphate | cytosol | - | WP_000006814.1 | -
D-Xylulose-5-phosphate:formaldehyde glycolaldehydetransferase | formaldehyde + D-xylulose 5-phosphate(2-) <-> glycerone + Glyceraldehyde 3-phosphate | cytosol | - | WP_000006814.1 | -
formaldehyde dehydrogenase | hydroxymethylglutathione + NAD+ <-> S-formylglutathionate(1-) + H+ + NADH | cytosol | 1.1.1, 1.1.1.284 | WP_000842109.1 or BF02_RS21265 | -
S-(hydroxymethyl)glutathione:NADP+ oxidoreductase | S-(hydroxymethyl)glutathione(1-) + NADP+ <-> S-formylglutathionate(1-) + H+ + NADPH | cytosol | 1.1.1.284 | BF02_RS21265 or WP_000842109.1 | -